filtered-Reactions.tbl (DriesClose/Validation-PaRMMoSaHN): Exchange and demand reactions
Organism: an organism or community that the file does not name
179 reactions.

Boundary reactions, extracellular space, leaves the system: TRHL; Taurocholate; Taurine; Cholate; Glycochenodeoxycholate; Chenodiol; Taurochenodeoxycholate; Glycocholate; Heme; Ornithine; Choline; D-Ribose; Galactose; Putrescine; Xylose; Maltose; L-Arabinose; Spermidine; BET; Cytidine; Uridine; Guanosine; L-Malate; Citrate; Inosine; Adenosine; Pyruvate; N-Acetyl-D-glucosamine; D-Alanine; Arsenite; Cd2+; CELB; Formate; D-Fructose; Fumarate; GABA; GLUM; GLCN; Glycerol-3-phosphate; Glycerol; LACT; L-Lactate; Amylotriose; D-Mannose; D-Mannitol; Propionate; Puromycin; L-Rhamnose; Salicin; Sorbitol; D-Serine; Succinate; Sucrose; D-Galacturonate; Xanthosine; Butyrate; Ribitol; L-Fucose; L-Ascorbate; Deoxyguanosine; D-Lactate; Deoxyuridine; H2; Hg2+; L-Idonate; kdo2-lipid a; Maltotetraose; S-Adenosyl-L-methionine; Pb; 4-Hydroxyphenylacetate; D-Arabinose; CoA; Maltoheptaose; Maltodextrin; Xylitol; Agmatine; Oxalate; NAD; mql7; Menaquinone 7; methymenaquinol 7; methylmenaquinone 7; Stachyose; (2,1-beta-D-fructan); Deoxycholate; Lacto-N-biose; Folate; Maltotridecaose-e0; Maltooctaose-e0; Maltohexaose-e0; Maltoundecaose-e0; N-Acetyl-D-chondrosamine; (5beta,7alpha,12alpha)-7,12-dihydroxy-3-oxocholan-24-oate; (3beta,5beta,7alpha,12alpha)-3,7,12-trihydroxycholan-24-oate; Cellotetraose; Cellulose-e0; Xylan-b-1-4-e0; CO2; 5-Methylthio-D-ribose; Urea; (R)-1,2-Propanediol; 1,2-Propanediol; Acetaldehyde; HCN; DMSO; Methyl sulfide; Ethanol; Formaldehyde; D-Glyceraldehyde; H2O2; H2S; indol; Nitrous oxide; NO; Propanal; (CH3)3NO; MTTL; Methane; CO; Methanol; N2; hn; n-Butanol; Acetone; 1,3-Propanediol.

Boundary reactions, extracellular space, both ways: H2O; Glycine; Phosphate; L-Glutamate; D-Glucose; Mn2+; Zn2+; L-Lysine; L-Aspartate; L-Arginine; L-Glutamine; L-Histidine; L-Proline; Co2+; L-Valine; L-Threonine; Nitrate; Ni2+; Thiamin; fe3; H+; Uracil; XAN; Na+; L-Alanine; L-Methionine; BIOT; Riboflavin; L-Cysteine; L-Leucine; L-Isoleucine; L-Tyrosine; L-Phenylalanine; L-Serine; NH3; L-Asparagine; Ca2+; Cu2+; Fe2+; L-Inositol; K+; Molybdate; Sulfate; L-Tryptophan; Cl-; Mg; Niacin; O2; Acetate; Tetrahydrofolate; PAN; GSH.

Boundary reactions, cytosol, leaves the system: p-Cresol; Biomass.